Aminosugar metabolism in Streptococcus pneumoniae ST556
Subsystem of AGORA2 Streptococcus pneumoniae ST556, a genome-scale metabolic model of Streptococcus pneumoniae ST556, version 2.01. It holds 15 reactions and 18 genes.

- N-acetylneuraminate -> N-acetyl-D-mannosamine + Pyruvate in the cytosol. N-Acetylneuraminate lyase (EC 4.1.3.3), encoded by MYY_RS08240. Rhea 23299; KEGG R01811; MetaNetX MNXR95296.
- N-acetyl-D-mannosamine + ATP -> N-acetyl-D-mannosamine 6-phosphate(2-) + ADP + proton in the cytosol. N-Acetyl-D-Mannosamine Kinase (EC 2.7.1.60), encoded by MYY_RS10875 or MYY_RS08235. Rhea 25256; KEGG R02705; MetaNetX MNXR95805.
- N-acetyl-D-mannosamine 6-phosphate(2-) <-> N-acetyl-D-glucosamine 6-phosphate(2-) in the cytosol. N-acetylmannosamine 6-phosphate epimerase (EC 5.1.3.9), encoded by MYY_RS08285. MetaNetX MNXR81674.
- N-acetyl-D-glucosamine 6-phosphate(2-) + Water -> Acetate + D-Glucosamine 6-phosphate in the cytosol. N-Acetylglucosamine-6-Phosphate Deacetylase (EC 3.5.1.25), encoded by MYY_RS10355. Rhea 22939; KEGG R02059; MetaNetX MNXR95528.
- D-Glucosamine 6-phosphate + Water -> D-Fructose 6-phosphate + Ammonium in the cytosol. Glucosamine-6-Phosphate Deaminase (EC 3.5.99.6), encoded by MYY_RS04480. Rhea 12175; KEGG R00765; MetaNetX MNXR99905.
- D-Fructose 6-phosphate + L-glutamine -> D-Glucosamine 6-phosphate + L-glutamate in the cytosol. Glutamine-Fructose-6-Phosphate Transaminase (EC 2.6.1.16), encoded by 1130804.3.358.peg. MetaNetX MNXR100107.
- Water + UDP-N-acetyl-alpha-D-glucosamine(2-) <-> N-acetyl-D-mannosamine + proton + UDP in the cytosol. UDP-N-acetyl-D-glucosamine 2-epimerase (Hydrolysis) (EC 3.2.1.183, 5.1.3.14, 5.1.3.7), encoded by MYY_RS02250. KEGG R00414; MetaNetX MNXR105025.
- N,N-diacetylchitobiose + Water <-> 2 N-acetyl-D-glucosamine in the cytosol. Hexosaminidase (EC 3.2.1.52), encoded by MYY_RS00695. MetaNetX MNXR5635.
- N-acetylneuraminate + CTP -> CMP-N-acetyl-beta-neuraminate(2-) + Diphosphate in the cytosol. CMP Sialic Acid Synthase (EC 2.7.7.43), encoded by MYY_RS04315. MetaNetX MNXR68555.
- N-Acetyl-D-glucosamine 1-phosphate + proton + UTP -> Diphosphate + UDP-N-acetyl-alpha-D-glucosamine(2-) in the cytosol. UDP-N-Acetylglucosamine Diphosphorylase (EC 2.7.7.23), encoded by 1130804.3.1243_5_4.peg. MetaNetX MNXR105033.
- UDP-N-acetyl-alpha-D-glucosamine(2-) <-> UDP-N-acetyl-D-mannosamine in the cytosol. UDP-N-acetylglucosamine 2-epimerase (EC 5.1.3.14), encoded by MYY_RS02250. MetaNetX MNXR55976.
- UDP-N-acetyl-D-mannosamine + Undecaprenyl diphospho N-acetyl-glucosamine <-> N-Acetyl-beta-D-mannosaminyl-1,4-N-acetyl-D- glucosaminyldiphosphoundecaprenol + proton + UDP in the cytosol. beta-1,4-N-acetylmannosaminyltransferase (EC 2.4.1.187), encoded by MYY_RS02225. MetaNetX MNXR71097.
- UDP-N-acetyl-alpha-D-glucosamine(2-) <-> UDP-N-acetyl-D-galactosamine(2-) in the cytosol. UDP-N-Acetylglucosamine 4-Epimerase (EC 5.1.3.7), encoded by MYY_RS08915 or MYY_RS07895 or MYY_RS09090. MetaNetX MNXR55978.
- Phosphoenolpyruvate + UDP-N-acetyl-alpha-D-glucosamine(2-) <-> hydrogenphosphate + UDP-N-acetyl-3-O-(1-carboxyvinyl)-D-glucosamine in the cytosol. UDP-N-acetylglucosamine 1-carboxyvinyltransferase (EC 2.5.1.7), encoded by MYY_RS05785 or MYY_RS09845. MetaNetX MNXR55980.
- UDP-D-galactose(2-) -> UDP-D-galacto-1,4-furanose in the cytosol. UDPgalactopyranose mutase (EC 5.4.99.9), encoded by MYY_RS11630. MetaNetX MNXR55999.